One subsystem of filtered-Reactions.tbl (DriesClose/Validation-PaRMMoSaHN), a genome-scale metabolic model of an organism or community that the file does not name: 6 reactions and 5 genes.

- NADP + Formate => CO2 + NADPH in the cytosol. Formate:NADP+ oxidoreductase (EC 1.17.1.10), encoded by HFBJIN_19340. KEGG R00134; MetaNetX MNXR106403.
- ATP + Formate + Tetrahydrofolate => Phosphate + ADP + 10-Formyltetrahydrofolate in the cytosol. Formate:tetrahydrofolate ligase (ADP-forming) (EC 6.3.4.3), encoded by HFBJIN_00610. KEGG R00943; MetaNetX MNXR99672.
- H2O + 5-10-Methenyltetrahydrofolate <=> H+ + 10-Formyltetrahydrofolate in the cytosol. 5,10-Methenyltetrahydrofolate 5-hydrolase(decyclizing) (EC 3.5.4.9), encoded by HFBJIN_08775. KEGG R01655; MetaNetX MNXR101748.
- NADP + 5-10-Methylenetetrahydrofolate <=> NADPH + 5-10-Methenyltetrahydrofolate in the cytosol. 5,10-methylenetetrahydrofolate:NADP+ oxidoreductase (EC 1.5.1.5), encoded by HFBJIN_08775. KEGG R01220; MetaNetX MNXR101749.
- H+ + Acetyl-CoA + H4MPT => CoA + CO + 5-Methyl-H4MPT in the cytosol. carbon monoxide dehydrogenase/acetyl-CoA synthase (CODH/ACS) (EC 1.2.7.4), encoded by HFBJIN_15695 or HFBJIN_26120. Closed in the default model.
- H2O + 2 Oxidizedferredoxin + CO <=> 3 H+ + CO2 + 2 Reducedferredoxin in the cytosol. carbon-monoxide,water:ferredoxin oxidoreductase (EC 1.2.7.4), encoded by HFBJIN_15695 or HFBJIN_26120. KEGG R07157; MetaNetX MNXR110856.

Genes: HFBJIN_19340, HFBJIN_00610, HFBJIN_08775, HFBJIN_15695, HFBJIN_26120

Subsystem: reductive acetyl coenzyme A pathway I (homoacetogenic bacteria)